panLactobacillus_iners (korem-lab/pymgpipe): Plant polysaccharide degradation
Organism: an organism or community that the file does not name
3 reactions.

1. Digalacturonate hydrolase
   Digalacturonate + H2O ⇌ 2 D-Galacturonate  (cytosol)

2. sucrose hydrolyzing enzyme, EC 2.4.1.10, 2.4.1.4, 2.4.1.9
   H2O + Sucrose → D-Fructose + D-glucose  (cytosol)

3. Vicianin hydrolase
   Benzaldehyde cyanohydrin + Vicianose ⇌ H2O + (R)-Vicianin  (cytosol)